Organism: Saccharomyces cerevisiae S288C
Source: YMDB

## Reactions of these enzymes among the pathway's metabolites
1. PA(14:1(9Z)/16:1(9Z)) + Hydrogen Ion + Cytidine triphosphate => Pyrophosphate + CDP-DG(14:1(9Z)/16:1(9Z)); enzyme: Phosphatidate cytidylyltransferase (CDS1), Phosphatidate cytidylyltransferase, mitochondrial (TAM41)
2. CDP-DG(14:1(9Z)/16:1(9Z)) + Glycerol 3-phosphate => PGP(14:1(9Z)/16:1(9Z)) + Hydrogen Ion + Cytidine monophosphate; enzyme: CDP-diacylglycerol--glycerol-3-phosphate 3-phosphatidyltransferase (PGS1)
3. PGP(14:1(9Z)/16:1(9Z)) + Water => Phosphate + PG(14:1(9Z)/16:1(9Z)); enzyme: Phosphatidylglycerophosphatase GEP4, mitochondrial (GEP4)
4. PG(14:1(9Z)/16:1(9Z)) + CDP-DG(16:1(9Z)/20:1(13Z)) => Cytidine monophosphate + Hydrogen Ion + CL(14:1(9Z)/16:1(9Z)/16:1(9Z)/20:1(13Z)); enzyme: Cardiolipin synthase (CRD1)
5. CL(14:1(9Z)/16:1(9Z)/16:1(9Z)/20:1(13Z)) => 1-MLCL(0:0/16:0/16:0/16:0); enzyme: Cld1p (N1P9W4)
6. 2-MLCL(16:0/16:0/16:0/0:0) => CL(14:1(9Z)/16:1(9Z)/16:1(9Z)/20:1(13Z)); enzyme: Taz1p (N1NWI7)

## Proteins
Probable 1-acyl-sn-glycerol-3-phosphate acyltransferase (SLC1, YDL052C, P33333); Glycerol-3-phosphate O-acyltransferase 1 (GPT1, YBL011W, P32784); Glycerol-3-phosphate O-acyltransferase 2 (GPT2, YKR067W, P36148); Lysophospholipid acyltransferase (ALE1, YOR175C, Q08548); CDP-diacylglycerol--glycerol-3-phosphate 3-phosphatidyltransferase (PGS1, YCL004W, P25578); Phosphatidate cytidylyltransferase (CDS1, YBR029C, P38221); Cardiolipin synthase (CRD1, YDL142C, Q07560); Lipase 5 (TGL5, YOR081C, Q12043); Lipase 4 (TGL4, YKR089C, P36165); Phosphatidylglycerophosphatase GEP4, mitochondrial (GEP4, YHR100C, P38812); Taz1p (N1NWI7); Cld1p (N1P9W4); Mitochondrial distribution and morphology protein 35 (MDM35, YKL053C-A, O60200); Mitochondrial distribution and morphology protein 10 (MDM10, YAL010C, P18409); Maintenance of mitochondrial morphology protein 1 (MMM1, YLL006W, P41800); Mitochondrial distribution and morphology protein 34 (MDM34, YGL219C, P53083); Phosphatidate cytidylyltransferase, mitochondrial (TAM41, YGR046W, P53230); Protein UPS1, mitochondrial (UPS1, YLR193C, Q05776); Lysophosphatidic acid:oleoyl-CoA acyltransferase 1 (LOA1, YPR139C, Q06508); Mitochondrial distribution and morphology protein 12 (MDM12, YOL009C, Q92328)

## Metabolites
Coenzyme A; Glycerol 3-phosphate; Pyrophosphate; LPA(16:0/0:0); Cytidine triphosphate; Palmityl-CoA; Dihydroxyacetone phosphate; Cytidine monophosphate; NADPH; NADP; hexadec-2-enoyl-CoA; palmitoyl-CoA; hydron; water; phosphate; PA(16:0/16:1(9Z)); CL(14:1(9Z)/16:1(9Z)/16:1(9Z)/20:1(13Z)); 1-MLCL(0:0/16:0/16:0/16:0); 2-MLCL(16:0/16:0/16:0/0:0); CDP-DG(14:1(9Z)/16:1(9Z)); CDP-DG(16:1(9Z)/20:1(13Z)); PA(14:1(9Z)/16:1(9Z)); PGP(14:1(9Z)/16:1(9Z)); PG(14:1(9Z)/16:1(9Z)); Glycerone phosphate

Pathway: Cardiolipin Biosynthesis CL(14:1(9Z)/16:1(9Z)/16:1(9Z)/20:1(13Z)) (PW011207)